Chloroalkane and chloroalkene degradation in Pseudomonas aeruginosa
Subsystem of Pseudomonas_aeruginosa_F9670_SEED_model (liaochen1988/Source_code_for_Pseudomonas_Metabolomics_Paper), a genome-scale metabolic model of Pseudomonas aeruginosa. It holds 3 reactions and 8 genes.
The model file names no subsystems; reactions are grouped by the subsystem or pathway that their identifiers have in BiGG, VMH, KEGG or MetaCyc, so a group may be only a fragment of its pathway.

1. trans-3-Chloro-2-propene-1-ol:NAD+ oxidoreductase, EC 1.1.1.1
   NAD + trans-3-Chloro-2-propene-1-ol <=> NADH + H+ + 3-Chloroallyl aldehyde  (cytosol_0)
   Genes: fig|287.6615.peg.4304 or fig|287.6615.peg.3396 or fig|287.6615.peg.3234 or fig|287.6615.peg.2980 or fig|287.6615.peg.6350 or fig|287.6615.peg.6096

2. cis-3-Chloro-2-propene-1-ol:NAD+ oxidoreductase, EC 1.1.1.1
   NAD + cis-3-Chloro-2-propene-1-ol <=> NADH + H+ + cis-3-Chloroallyl aldehyde  (cytosol_0)
   Genes: fig|287.6615.peg.4304 or fig|287.6615.peg.6096 or fig|287.6615.peg.6350 or fig|287.6615.peg.2980 or fig|287.6615.peg.3234 or fig|287.6615.peg.3396

3. dichloromethane chloride lyase adding H2O chloride hydrolysing formaldehyde forming, EC 4.5.1.3
   H2O + Dichloromethane <=> Formaldehyde + 2 H+ + 2 Cl-  (cytosol_0)
   Genes: fig|287.6615.peg.1291 or fig|287.6615.peg.6187

Genes: fig|287.6615.peg.4304, fig|287.6615.peg.3396, fig|287.6615.peg.3234, fig|287.6615.peg.2980, fig|287.6615.peg.6350, fig|287.6615.peg.6096, fig|287.6615.peg.1291, fig|287.6615.peg.6187